enterocyte_BiGG (Anna-cell/mimeco): Alanine and Aspartate Metabolism
Organism: Homo sapiens
4 reactions and 5 genes.
The model file names no subsystems; reactions are grouped by the subsystem or pathway that their identifiers have in BiGG, VMH, KEGG or MetaCyc, so a group may be only a fragment of its pathway.

1. L-alanine transaminase, EC 2.6.1.2
   2-Oxoglutarate + L-alanine <-> L-glutamate(1-) + pyruvate  (cytosol)
   Genes: GPT or GPT2

2. aspartate transaminase, EC 2.6.1.1
   2-Oxoglutarate + L-aspartate(1-) <-> L-glutamate(1-) + Oxaloacetate  (cytosol)
   Genes: GOT1

3. aspartate transaminase, EC 2.6.1.1
   2-Oxoglutarate + L-aspartate(1-) <-> L-glutamate(1-) + Oxaloacetate  (mitochondrion)
   Genes: GOT2

4. D-aspartate oxidase, peroxisomal, EC 1.4.3.1, 1.4.3.15
   D-aspartate(1-) + O2 + H2O -> Hydrogen peroxide + Ammonium + Oxaloacetate  (peroxisome)
   Genes: DDO or DDO

Genes: GPT, GPT2, GOT1, GOT2, DDO